One subsystem of 2702.157 (emmamglass/ProbioticsAndWomensHealth), a genome-scale metabolic model of Gardnerella vaginalis: 43 reactions.
The model file names no subsystems; reactions are grouped by the subsystem or pathway that their identifiers have in BiGG, VMH, KEGG or MetaCyc, so a group may be only a fragment of its pathway.

1. Allantoate Permease
   Allantoate [extracellular] <=> Allantoate [cytosol]

2. ATP phosphohydrolase (polar-amino-acid-importing), EC 3.6.3.21
   H2O [extracellular] + L-Tyrosine [extracellular] + ATP [cytosol] => ADP [cytosol] + Phosphate [cytosol] + H+ [cytosol] + L-Tyrosine [cytosol]

3. deoxycytidine transport via diffusion (extracellular to periplasm)
   Deoxycytidine [extracellular] <=> Deoxycytidine [cytosol]

4. Biotin ABC transporter
   BIOT [extracellular] + H2O [extracellular] + ATP [cytosol] => ADP [cytosol] + Phosphate [cytosol] + H+ [cytosol] + BIOT [cytosol]

5. Abc-Type Manganese Permease Complex, EC 3.6.3.35, 3.A.1.15.-, 7.2.2.c
   Mn2+ [extracellular] + H2O [extracellular] + ATP [cytosol] <=> Mn2+ [cytosol] + ADP [cytosol] + Phosphate [cytosol] + H+ [cytosol]

6. Phosphate-Transporting Atpase, EC 3.6.3.27, 3.A.1.7.-, 7.3.2.1
   Phosphate [extracellular] + H2O [extracellular] + ATP [cytosol] => ADP [cytosol] + 2 Phosphate [cytosol] + H+ [cytosol]

7. Nonpolar-Amino-Acid-Transporting Atpase, EC 3.6.3.22
   L-Tryptophan [extracellular] + H2O [extracellular] + ATP [cytosol] => ADP [cytosol] + Phosphate [cytosol] + L-Tryptophan [cytosol] + H+ [cytosol]

8. Trithionate Reductase
   Trithionate [extracellular] + Menaquinol 8 [extracellular] <=> Menaquinone 8 [cytosol] + Sulfite [cytosol] + H2S2O3 [cytosol]

9. Riboflavin permease
   Riboflavin [extracellular] <=> Riboflavin [cytosol]

10. Pantothenate transport via diffusion (extracellular to periplasm)
   PAN [extracellular] <=> PAN [cytosol]

11. Mannose-6-phosphate transport via phosphate antiport (periplasm)
   D-mannose-6-phosphate [extracellular] + 2 Phosphate [extracellular] <=> 2 Phosphate [cytosol] + D-mannose-6-phosphate [cytosol]

12. MAN6P transport in/out via proton symport
   D-mannose-6-phosphate [extracellular] + H+ [extracellular] <=> H+ [cytosol] + D-mannose-6-phosphate [cytosol]

13. Cotransport of L-leucine and H+
   2 H+ [extracellular] + 2 L-Leucine [extracellular] <=> 2 H+ [cytosol] + 2 L-Leucine [cytosol]

14. Light_rxn_1
   2 NADPH [cytosol] + O2 [cytosol] + 14 H+ [cytosol] => 2 H2O [extracellular] + 2 NADP [cytosol] + 12 H+ [extracellular]

15. TRANS-RXN-227.cm
   Citrulline [extracellular] <=> Citrulline [cytosol]

16. Vitamin B6 Transport (Plasma Membrane)
   Pyridoxol [extracellular] <=> Pyridoxol [cytosol]

17. calcium efflux  via ABC system, EC 3.6.3.-, 3.6.3.8, 7.2.2.h
   Ca2+ [extracellular] + H2O [extracellular] + ATP [cytosol] <=> Ca2+ [cytosol] + ADP [cytosol] + Phosphate [cytosol] + H+ [cytosol]

18. Mg2+-Importing Atpase, EC 3.6.3.2, 7.2.2.m
   H2O [extracellular] + ATP [cytosol] + Mg [extracellular] => ADP [cytosol] + Phosphate [cytosol] + H+ [cytosol] + Mg [cytosol]

19. sulfate transport via sodium symport
   Sulfate [extracellular] + 2 Na+ [extracellular] <=> 2 Na+ [cytosol] + Sulfate [cytosol]

20. Nicotinamide Transport
   Nicotinamide [extracellular] <=> Nicotinamide [cytosol]

21. inosine transport via diffusion (extracellular to periplasm)
   Inosine [extracellular] <=> Inosine [cytosol]

22. Nonpolar-Amino-Acid-Transporting Atpase, EC 3.6.3.22
   L-Valine [extracellular] + H2O [extracellular] + ATP [cytosol] => ADP [cytosol] + Phosphate [cytosol] + H+ [cytosol] + L-Valine [cytosol]

23. Rxnbwi-115367.Ce
   Co2+ [extracellular] + H2O [extracellular] + ATP [cytosol] <=> ADP [cytosol] + Phosphate [cytosol] + H+ [cytosol] + Co2+ [cytosol]

24. Cotransport of L-methionine and H+
   2 L-Methionine [extracellular] + 2 H+ [extracellular] <=> 2 L-Methionine [cytosol] + 2 H+ [cytosol]

25. Nitrite reductase (Menaquinol-8)
   H+ [extracellular] + Nitrite [extracellular] + 3 Menaquinol 8 [extracellular] => 2 H2O [cytosol] + NH3 [cytosol] + 3 Menaquinone 8 [cytosol]

26. Monosaccharide-Transporting Atpase, EC 3.6.3.17
   D-Ribose [extracellular] + H2O [extracellular] + ATP [cytosol] => ADP [cytosol] + Phosphate [cytosol] + H+ [cytosol] + D-Ribose [cytosol]

27. Folate Transport (Plasma Membrane)
   Folate [extracellular] <=> Folate [cytosol]

28. Chloride/Proton Antiport
   2 Cl- [extracellular] + H+ [extracellular] <=> H+ [cytosol] + 2 Cl- [cytosol]

29. Cotransport of L-histidine and H+
   2 L-Histidine [extracellular] + 2 H+ [extracellular] <=> 2 H+ [cytosol] + 2 L-Histidine [cytosol]

30. Cotransport of L-phenylalanine and H+
   2 L-Phenylalanine [extracellular] + 2 H+ [extracellular] <=> 2 L-Phenylalanine [cytosol] + 2 H+ [cytosol]

31. Nonpolar-Amino-Acid-Transporting Atpase, EC 3.6.3.22
   L-Proline [extracellular] + H2O [extracellular] + ATP [cytosol] => ADP [cytosol] + Phosphate [cytosol] + H+ [cytosol] + L-Proline [cytosol]

32. Thiamine Transport Via Abc System, EC 7.6.2.p
   Thiamin [extracellular] + H2O [extracellular] + ATP [cytosol] => ADP [cytosol] + Phosphate [cytosol] + H+ [cytosol] + Thiamin [cytosol]

33. sodium independent glutamine/arginine exchange
   L-Arginine [extracellular] + L-Glutamine [extracellular] <=> L-Arginine [cytosol] + L-Glutamine [cytosol]

34. Cotransport of L-cysteine and H+
   2 H+ [extracellular] + 2 L-Cysteine [extracellular] <=> 2 H+ [cytosol] + 2 L-Cysteine [cytosol]

35. Cotransport of L-serine and H+
   2 L-Serine [extracellular] + 2 H+ [extracellular] <=> 2 L-Serine [cytosol] + 2 H+ [cytosol]

36. aspartate-glutamate peroxisomal shuttle
   L-Glutamate [extracellular] + L-Aspartate [extracellular] <=> L-Glutamate [cytosol] + L-Aspartate [cytosol]

37. Cotransport of L-glycine and H+
   2 Glycine [extracellular] + 2 H+ [extracellular] <=> 2 Glycine [cytosol] + 2 H+ [cytosol]

38. D-Glucose Transport Via Pep:Pyr Pts
   D-Glucose [extracellular] + Phosphoenolpyruvate [cytosol] => Pyruvate [cytosol] + D-glucose-6-phosphate [cytosol]

39. L-lysine transport via diffusion (extracellular to periplasm)
   L-Lysine [extracellular] <=> L-Lysine [cytosol]

40. Cotransport of L-alanine and H+
   2 L-Alanine [extracellular] + 2 H+ [extracellular] <=> 2 L-Alanine [cytosol] + 2 H+ [cytosol]

41. Trans-Rxnbwi-115362.Ce.Maizeexp.Asn_Asn
   L-Asparagine [extracellular] <=> L-Asparagine [cytosol]

42. Nonpolar-Amino-Acid-Transporting Atpase, EC 3.6.3.22
   L-Isoleucine [extracellular] + H2O [extracellular] + ATP [cytosol] => ADP [cytosol] + Phosphate [cytosol] + H+ [cytosol] + L-Isoleucine [cytosol]

43. L-threonine transport via diffusion (extracellular to periplasm)
   L-Threonine [extracellular] <=> L-Threonine [cytosol]

Subsystem: Transport